Cardiolipin Biosynthesis CL(15:0/i-15:0/20:0/25:0) (SMP0663460)

Organism: Rattus norvegicus
Category: Metabolite Pathway / Metabolic
Propagated by homology from SMP0222947

Summary:
Cardiolipin (CL) is an important component of the inner mitochondrial membrane where it constitutes about 20% of the total lipid composition. It is essential for the optimal function of numerous enzymes that are involved in mitochondrial energy metabolism (Wikipedia). Cardiolipin biosynthesis occurs mainly in the mitochondria, but there also exists an alternative synthesis route for CDP-diacylglycerol that takes place in the endoplasmic reticulum. This second route may supplement this pathway. All membrane-localized enzymes are coloured dark green in the image. First, dihydroxyacetone phosphate (or glycerone phosphate) from glycolysis is used by the cytosolic enzyme glycerol-3-phosphate dehydrogenase [NAD(+)] to synthesize sn-glycerol 3-phosphate. Second, the mitochondrial outer membrane enzyme glycerol-3-phosphate acyltransferase esterifies an acyl-group to the sn-1 position of sn-glycerol 3-phosphate to form 1-acyl-sn-glycerol 3-phosphate (lysophosphatidic acid or LPA). Third, the enzyme 1-acyl-sn-glycerol-3-phosphate acyltransferase converts LPA into phosphatidic acid (PA or 1,2-diacyl-sn-glycerol 3-phosphate) by esterifying an acyl-group to the sn-2 position of the glycerol backbone. PA is then transferred to the inner mitochondrial membrane to continue cardiolipin synthesis. Fourth, magnesium-dependent phosphatidate cytidylyltransferase catalyzes the conversion of PA into CDP-diacylglycerol. Fifth, CDP-diacylglycerol--glycerol-3-phosphate 3-phosphatidyltransferase synthesizes phosphatidylglycerophosphate (PGP). Sixth, phosphatidylglycerophosphatase and protein-tyrosine phosphatase dephosphorylates PGP to form phosphatidylglycerol (PG). Last, cardiolipin synthase catalyzes the synthesis of cardiolipin by transferring a phosphatidyl group from a second CDP-diacylglycerol to PG. It requires a divalent metal cation cofactor.

References:
PMID 15057822, PMID 22673903, PMID 15489334, PMID 15632090